Plasmodium knowlesi strain H_GCF_000006355.2.seed (wupeng1998/PEAR): Pyruvate metabolism
Organism: Plasmodium knowlesi strain H
5 reactions and 5 genes.
The model file names no subsystems; reactions are grouped by the subsystem or pathway that their identifiers have in BiGG, VMH, KEGG or MetaCyc, so a group may be only a fragment of its pathway.

reaction | equation | compartment | EC | gene rule | PMID
rxn00935_c0: (S)-Malate:(acceptor) oxidoreductase | FAD + H+ + L-Malate ⇌ Oxaloacetate + FADH2 | cytosol | 1.1.5.4 | XP_002261504.1 | -
rxn00251_c0: phosphate:oxaloacetate carboxy-lyase (adding phosphate;phosphoenolpyruvate-forming) | Phosphate + Oxaloacetate + H+ ⇌ H2O + CO2 + Phosphoenolpyruvate | cytosol | 4.1.1.31 | XP_002260757.1 | -
rxn00227_c0: Acetyl phosphate phosphohydrolase | H2O + Acetylphosphate → Phosphate + Acetate + H+ | cytosol | 3.6.1.7 | XP_002259115.1 | -
rxn01274_c0: (R)-S-Lactoylglutathione hydrolase | H2O + (R)-S-Lactoylglutathione → GSH + H+ + D-Lactate | cytosol | 3.1.2.6 | XP_038969418.1 | -
rxn01834_c0: (R)-S-Lactoylglutathione methylglyoxal-lyase (isomerizing) | (R)-S-Lactoylglutathione ⇌ GSH + 2-Oxopropanal | cytosol | 4.4.1.5 | XP_002259136.1 | -